AL1 (cdanielmachado/yeast_36_strains): Transport, Golgi Apparatus
Organism: Saccharomyces cerevisiae S288C
6 reactions and 2 genes.
The model file names no subsystems; reactions are grouped by the subsystem or pathway that their identifiers have in BiGG, VMH, KEGG or MetaCyc, so a group may be only a fragment of its pathway.

1. CO2 Golgi transport
   CO2 [cytosol] <=> CO2 [golgi apparatus]

2. GDP mannose antiport
   GDP-D-mannose [cytosol] + GMP [golgi apparatus] => GDP-D-mannose [golgi apparatus] + GMP [cytosol]
   Genes: VRG4

3. GDP Golgi transport via proton anitport
   GDP [golgi apparatus] + H+ [cytosol] <=> GDP [cytosol] + H+ [golgi apparatus]

4. Phosphatidylethanolamine Golgi transport  yeast specific
   Phosphatidylethanolamine yeast specific [cytosol] <=> Phosphatidylethanolamine yeast specific [golgi apparatus]

5. Phosphatidylserine Golgi transport  yeast specific
   Phosphatidylserine yeast specific [cytosol] <=> Phosphatidylserine yeast specific [golgi apparatus]

6. UDPgalactose transport  Golgi apparatus
   UDPgalactose [cytosol] => UDPgalactose [golgi apparatus]
   Genes: HUT1

Genes: VRG4, HUT1